One subsystem of KBase model GCF_000300295.3, a genome-scale metabolic model of Piscirickettsia salmonis LF-89 = ATCC VR-1361: 11 reactions and 8 genes.
The model file names no subsystems; reactions are grouped by the subsystem or pathway that their identifiers have in BiGG, VMH, KEGG or MetaCyc, so a group may be only a fragment of its pathway.

reaction | equation | compartment | EC | gene rule | PMID
Nicotinamide ribonucleotide phosphohydrolase | H2O + Nicotinamide ribonucleotide -> Phosphate + N-Ribosylnicotinamide | cytosol | 3.1.3.5 | PSLF89_RS02320 | -
N-Ribosylnicotinamide:orthophosphate ribosyltransferase | Phosphate + N-Ribosylnicotinamide <-> H+ + Nicotinamide + Ribose 1-phosphate | cytosol | 2.4.2.1 | PSLF89_RS12510 | -
Nicotinate D-ribonucleoside:orthophosphate ribosyltransferase | Phosphate + Nicotinate D-ribonucleoside <-> H+ + Niacin + Ribose 1-phosphate | cytosol | 2.4.2.1 | PSLF89_RS12510 | -
Nicotinate D-ribonucleotide:diphosphate phosphoribosyltransferase | PRPP + Niacin -> PPi + Nicotinate ribonucleotide | cytosol | 2.4.2.11 | - | -
ATP:nicotinamide-nucleotide adenylyltransferase | ATP + Nicotinate ribonucleotide <-> PPi + Deamido-NAD | cytosol | 2.7.7.1, 2.7.7.18 | PSLF89_RS13740 | -
Deamido-NAD+:L-glutamine amido-ligase (AMP-forming) | H2O + ATP + L-Glutamine + Deamido-NAD -> NAD + PPi + AMP + L-Glutamate + 2 H+ | cytosol | 6.3.5.1 | PSLF89_RS12530 | -
deamido-NAD+:ammonia ligase (AMP-forming) | ATP + NH3 + Deamido-NAD -> NAD + PPi + AMP + 2 H+ | cytosol | 6.3.1.5, 6.3.5.1 | PSLF89_RS12530 | -
ATP:NAD+ 2'-phosphotransferase | ATP + NAD <-> NADP + ADP + H+ | cytosol | 2.7.1.23 | PSLF89_RS14210 | -
L-aspartate:oxygen oxidoreductase | O2 + L-Aspartate -> H2O2 + H+ + Iminoaspartate | cytosol | 1.4.3.16 | PSLF89_RS09675 | -
glycerone phosphate:iminosuccinate alkyltransferase (cyclizing) | Glycerone-phosphate + Iminoaspartate -> 2 H2O + Phosphate + Quinolinate | cytosol | 2.5.1.72 | PSLF89_RS08110 | -
Nicotinate-nucleotide:pyrophosphate phosphoribosyltransferase (carboxylating) | H+ + PRPP + Quinolinate -> CO2 + PPi + Nicotinate ribonucleotide | cytosol | 2.4.2.19 | PSLF89_RS14540 | -

Genes: PSLF89_RS08110, PSLF89_RS12530, PSLF89_RS02320, PSLF89_RS14540, PSLF89_RS13740, PSLF89_RS12510, PSLF89_RS14210, PSLF89_RS09675

Subsystem: Nicotinate and nicotinamide metabolism